EMBL GEMs Borreliella bissettii DN127: Arginine and proline metabolism
Organism: Borreliella bissettii DN127
5 reactions and 2 genes.
The model file names no subsystems; reactions are grouped by the subsystem or pathway that their identifiers have in BiGG, VMH, KEGG or MetaCyc, so a group may be only a fragment of its pathway.

1. Acetylglutamate kinase (ACGK), EC 2.7.2.8
   N-Acetyl-L-glutamate + ATP -> N-Acetyl-L-glutamyl 5-phosphate + ADP  (cytosol)

2. N-acetyl-g-glutamyl-phosphate reductase (AGPR), EC 1.2.1.38
   N-Acetyl-L-glutamate 5-semialdehyde + NADP+ + Phosphate <-> N-Acetyl-L-glutamyl 5-phosphate + H+ + NADPH  (cytosol)

3. Acetylornithine transaminase (ACOTA), EC 2.6.1.11
   N2-Acetyl-L-ornithine + 2-Oxoglutarate <-> N-Acetyl-L-glutamate 5-semialdehyde + L-Glutamate  (cytosol)

4. Aminopeptidase (pro-gly) (AMPTASEPG)
   H2O + L-Prolinylglycine -> Glycine + L-Proline  (cytosol)
   Genes: WP_014023824.1

5. Ornithine carbamoyltransferase (OCBT), EC 2.1.3.3
   Carbamoyl phosphate + Ornithine <-> L-Citrulline + H+ + Phosphate  (cytosol)
   Genes: WP_014024049.1

Genes: WP_014023824.1, WP_014024049.1